Inorganic Ion Transport and Metabolism in Anaerovorax odorimutans DSM 5092
Subsystem of EMBL GEMs Anaerovorax odorimutans DSM 5092, a genome-scale metabolic model of Anaerovorax odorimutans DSM 5092. It holds 22 reactions and 13 genes.
The model file names no subsystems; reactions are grouped by the subsystem or pathway that their identifiers have in BiGG, VMH, KEGG or MetaCyc, so a group may be only a fragment of its pathway.

reaction | equation | compartment | EC | gene rule | PMID
CLt3_2pp: Chloride transport out via proton antiport (2:1) (periplasm) | H+ [cytosol] + 2 Chloride [periplasm] => 2 Chloride [cytosol] + H+ [periplasm] | several | - | WP_027399379.1 | -
CU2tpp: Copper transport in via permease (no H+) | Cu2+ [periplasm] => Cu2+ [cytosol] | several | - | WP_027399011.1 | -
MG2uabcpp: Magnesium (Mg+2) ABC transporter (ubtake, periplasm) | ATP [cytosol] + H2O [cytosol] + Magnesium [periplasm] => ADP [cytosol] + H+ [cytosol] + Magnesium [cytosol] + Phosphate [cytosol] | several | 3.6.3.2 | WP_027399754.1 or WP_037372943.1 | -
NAt3_2pp: Sodium proton antiporter (H:NA is 2) (periplasm) | Sodium [cytosol] + 2 H+ [periplasm] => 2 H+ [cytosol] + Sodium [periplasm] | several | - | WP_027400363.1 | -
NH4tpp: Ammonia reversible transport (periplasm) | Ammonium [periplasm] <=> Ammonium [cytosol] | several | - | WP_084145895.1 (can also be spontaneous) | -
NI2t3pp: Nickle (Ni+2) transport out via proton antiport (periplasm) | Nickel [cytosol] + H+ [periplasm] => H+ [cytosol] + Nickel [periplasm] | several | - | WP_027399437.1 | -
PIt2rpp: Phosphate reversible transport via symport (periplasm) | H+ [periplasm] + Phosphate [periplasm] <=> H+ [cytosol] + Phosphate [cytosol] | several | - | WP_027398344.1 | -
SO4t2pp: Sulfate transport in via proton symport (periplasm to cytoplasm) | H+ [periplasm] + Sulfate [periplasm] => H+ [cytosol] + Sulfate [cytosol] | several | - | WP_027398821.1 | -
CD2t3pp: Cadmium (Cd+2) transport out via proton antiport (periplasm) | Cadmium [cytosol] + H+ [periplasm] => H+ [cytosol] + Cadmium [periplasm] | several | - | WP_027399437.1 | -
CD2tpp: Cadmium (+2) transport in via permease (no H+) | Cadmium [periplasm] => Cadmium [cytosol] | several | - | WP_027399011.1 | -
COBALT2t3pp: Cobalt (Co+2) transport out via proton antiport (periplasm) | Co2+ [cytosol] + H+ [periplasm] => H+ [cytosol] + Co2+ [periplasm] | several | - | WP_027399437.1 | -
COBALT2tpp: Cobalt transport in via permease (no H+) | Co2+ [periplasm] => Co2+ [cytosol] | several | - | WP_027399011.1 | -
FE2abcpp: Iron (II) transport via ABC system (periplasm) | ATP [cytosol] + H2O [cytosol] + Fe2+ [periplasm] => ADP [cytosol] + Fe2+ [cytosol] + H+ [cytosol] + Phosphate [cytosol] | several | - | WP_027399412.1 | -
FE2t3pp: Iron (Fe+2) transport out via proton antiport (periplasm) | Fe2+ [cytosol] + H+ [periplasm] => H+ [cytosol] + Fe2+ [periplasm] | several | - | WP_027399437.1 | -
FE2tpp: Iron (+2) transport in via permease (no H+) | Fe2+ [periplasm] => Fe2+ [cytosol] | several | - | WP_027399011.1 | -
Kt2pp: Potassium transport in via proton symport (periplasm) | H+ [periplasm] + Potassium [periplasm] => H+ [cytosol] + Potassium [cytosol] | several | - | WP_027398232.1 or WP_027398564.1 | -
Kt3pp: Potassium transport out via proton antiport (periplasm) | Potassium [cytosol] + H+ [periplasm] => H+ [cytosol] + Potassium [periplasm] | several | - | WP_027398564.1 | -
MN2t3pp: Manganese (Mn+2) transport out via proton antiport (periplasm) | Mn2+ [cytosol] + H+ [periplasm] => H+ [cytosol] + Mn2+ [periplasm] | several | - | WP_027399437.1 | -
MN2tpp: Manganese transport in via permease (no H+) | Mn2+ [periplasm] => Mn2+ [cytosol] | several | - | WP_027399011.1 | -
ZN2abcpp: Zinc (Zn+2) ABC transporter, efflux (periplasm) | ATP [cytosol] + H2O [cytosol] + Zinc [cytosol] => ADP [cytosol] + H+ [cytosol] + Phosphate [cytosol] + Zinc [periplasm] | several | 3.6.3.5 | WP_051280081.1 | -
ZN2tpp: Zinc transport in via permease (no H+) | Zinc [periplasm] => Zinc [cytosol] | several | - | WP_027399011.1 | -
ZN2t3pp: Zinc (Zn+2) transport out via proton antiport (periplasm) | Zinc [cytosol] + H+ [periplasm] => H+ [cytosol] + Zinc [periplasm] | several | - | WP_027399437.1 | -